One subsystem of iguanae_protein (tomstoten/bionetwork_project), a genome-scale metabolic model of an organism or community that the file does not name: 37 reactions and 34 genes.
The model file names no subsystems; reactions are grouped by the subsystem or pathway that their identifiers have in BiGG, VMH, KEGG or MetaCyc, so a group may be only a fragment of its pathway.
The model names genes by KEGG entries, such as cts:Ctha_0031. These are probably homologs, not this organism's own genes.

1. Deoxycytidine Triphosphate:Dna Deoxynucleotidyltransferase (Dna-Directed), EC 2.7.7.7
   PPi -> dCTP  (cytosol)
   Genes: cts:Ctha_0031 or fno:Fnod_0277 or mmo:MMOB0730 or mmo:MMOB3600 or llf:BCR17_05135 or mhom:MLBD4_00025 or mcom:NCTC10178_00414 or mhr:MHR_0485 or mpu:MYPU_6750 or aaxa:NCTC10138_00417 or mhr:MHR_0486

2. Deoxythymidine Triphosphate:Dna Deoxynucleotidyltransferase (Dna-Directed), EC 2.7.7.7
   PPi -> TTP  (cytosol)
   Genes: cts:Ctha_0031 or fno:Fnod_0277 or mmo:MMOB0730 or mmo:MMOB3600 or llf:BCR17_05135 or mhom:MLBD4_00025 or mcom:NCTC10178_00414 or mhr:MHR_0485 or mpu:MYPU_6750 or aaxa:NCTC10138_00417 or mhr:MHR_0486

3. UTP:RNA uridylyltransferase, EC 2.7.7.48, 2.7.7.52, 2.7.7.6
   PPi -> UTP  (cytosol)
   Genes: mhr:MHR_0056 or mco:MCJ_001550 or mhr:MHR_0055 or coo:CCU_27490

4. CTP synthase, EC 6.3.4.2
   H2O + ATP + L-Glutamine + UTP -> ADP + Phosphate + L-Glutamate + CTP + 2 H+  (cytosol)
   Genes: mhr:MHR_0273

5. Utp:Ammonia Ligase (Adp-Forming), EC 6.3.4.2
   ATP + NH3 + UTP -> ADP + Phosphate + CTP + 2 H+  (cytosol)
   Genes: mhr:MHR_0273

6. Ctp:Rna Cytidylyltransferase (Dna-Directed), EC 2.7.7.48, 2.7.7.6
   PPi -> CTP  (cytosol)
   Genes: mhr:MHR_0056 or mco:MCJ_001550 or mhr:MHR_0055 or coo:CCU_27490

7. 5'-Nucleotidase (Dcmp), EC 3.1.3.-, 3.1.3.5
   dCMP + H2O -> Deoxycytidine + Phosphate  (cytosol)
   Genes: upr:UP3_c0081

8. Deoxycytidine aminohydrolase, EC 3.5.4.14, 3.5.4.5
   H2O + H+ + Deoxycytidine <-> NH3 + Deoxyuridine  (cytosol)
   Genes: mgb:VO56_00505

9. deoxyuridine:orthophosphate 2-deoxy-D-ribosyltransferase, EC 2.4.2.1, 2.4.2.23, 2.4.2.3
   Deoxyuridine + Phosphate <-> Uracil + deoxyribose-1-phosphate  (cytosol)
   Genes: mbh:MMB_0550 or mcy:MCYN_0345

10. Uridine:Phosphate Alpha-D-Ribosyltransferase, EC 2.4.2.2, 2.4.2.3
   Phosphate + Uridine <-> Uracil + Ribose 1-phosphate  (cytosol)
   Genes: mcy:MCYN_0345

11. UMP diphosphorylase, EC 2.4.2.9
   Uracil + PRPP -> PPi + H+ + UMP  (cytosol)
   Genes: marg:MARG145_0384

12. Rxnqt-4150, EC 3.1.3.5
   UMP + H2O -> Uridine + Phosphate  (cytosol)
   Genes: upr:UP3_c0081

13. Cytidine Deaminase, EC 3.5.4.5
   H2O + H+ + Cytidine <-> NH3 + Uridine  (cytosol)
   Genes: mgb:VO56_00505

14. Ump Kinase, EC 2.7.4.14, 2.7.4.22, 2.7.4.4
   ATP + H+ + UMP <-> ADP + UDP  (cytosol)
   Genes: mhr:MHR_0067 or mgly:NCTC10194_00034

15. Cytidine:orthophosphate alpha-D-ribosyltransferase, EC 2.4.2.2
   Cytosine + Ribose 1-phosphate -> Phosphate + Cytidine  (cytosol)
   Genes: mcy:MCYN_0345

16. Thymidine:Phosphate Deoxy-Alpha-D-Ribosyltransferase, EC 2.4.2.2, 2.4.2.4
   Phosphate + Thymidine <-> Thymine + deoxyribose-1-phosphate  (cytosol)
   Genes: mcy:MCYN_0345

17. ATP:deoxyuridine 5'-phosphotransferase, EC 2.7.1.21
   ATP + Deoxyuridine <-> ADP + H+ + dUMP  (cytosol)
   Genes: mhr:MHR_0620

18. 5'-Nucleotidase (Dump), EC 3.1.3.5
   dUMP + H2O -> Phosphate + Deoxyuridine  (cytosol)
   Genes: upr:UP3_c0081

19. ATP:dUMP phosphotransferase, EC 2.7.4.4, 2.7.4.9
   ATP + H+ + dUMP <-> ADP + dUDP  (cytosol)
   Genes: mcom:NCTC10178_00413

20. 2'-Deoxyuridine 5'-diphosphate:oxidized-thioredoxin, EC 1.17.4.1
   trdrd + UDP <-> dUDP + trdox + H2O  (cytosol)
   Genes: ment:CS528_03035 or pzi:CWO85_01355 or sfz:SFLOR_v1c01000

21. 2'-Deoxycytidine diphosphate:oxidized-thioredoxin 2'-oxidoreductase, EC 1.17.4.1
   CDP + trdrd <-> H2O + dCDP + trdox  (cytosol)
   Genes: ment:CS528_03035 or pzi:CWO85_01355 or sfz:SFLOR_v1c01000

22. Cytidylate Kinase, EC 2.7.4.14, 2.7.4.25
   ATP + H+ + dCMP <-> dCDP + ADP  (cytosol)
   Genes: mhr:MHR_0067

23. Thioredoxin Reductase (Nadph), EC 1.6.4.5, 1.8.1.9
   NADPH + H+ + trdox <-> NADP + trdrd  (cytosol)
   Genes: mpu:MYPU_7130 or msal:DSM43276_02439

24. 5,10-Methylenetetrahydrofolate:dUMP C-methyltransferase, EC 2.1.1.45
   5-10-Methylenetetrahydrofolate + dUMP -> dTMP + Dihydrofolate  (cytosol)
   Genes: mpn:MPN320

25. 5'-nucleotidase (dTMP), EC 3.1.3.35, 3.1.3.5
   dTMP + H2O -> Thymidine + Phosphate  (cytosol)
   Genes: upr:UP3_c0081

26. ATP:thymidine 5'-phosphotransferase, EC 2.7.1.21
   Thymidine + ATP <-> dTMP + ADP + H+  (cytosol)
   Genes: mhr:MHR_0620

27. Thymidylate Kinase, EC 2.7.4.12, 2.7.4.13, 2.7.4.9
   ATP + H+ + dTMP <-> dTDP + ADP  (cytosol)
   Genes: mcom:NCTC10178_00413

28. Dcmp Aminohydrolase, EC 3.5.4.12
   H2O + H+ + dCMP <-> NH3 + dUMP  (cytosol)
   Genes: mpu:MYPU_2780

29. 2',3'-Cyclic UMP 3'-nucleotidohydrolase, EC 3.1.4.16
   2',3'-Cyclic UMP + H2O <-> 3'-UMP + H+  (cytosol)
   Genes: upr:UP3_c0081

30. 3'-nucleotidase (3'-UMP), EC 3.1.3.6
   H2O + 3'-UMP -> Phosphate + Uridine  (cytosol)
   Genes: upr:UP3_c0081

31. Cytidine-5'-Monophosphate Phosphohydrolase, EC 3.1.3.5, 3.1.3.91
   CMP + H2O -> Cytidine + Phosphate  (cytosol)
   Genes: upr:UP3_c0081

32. 2',3'-Cyclic CMP 3'-nucleotidohydrolase, EC 3.1.4.16
   2',3'-Cyclic CMP + H2O <-> 3'-CMP + H+  (cytosol)
   Genes: upr:UP3_c0081

33. 3'-nucleotidase (3'-cMP), EC 3.1.3.6
   H2O + 3'-CMP -> Phosphate + Cytidine  (cytosol)
   Genes: upr:UP3_c0081

34. Cytidylate Kinase, EC 2.7.4.14, 2.7.4.25
   ATP + CMP + H+ <-> ADP + CDP  (cytosol)
   Genes: mhr:MHR_0067

35. Polyribonucleotide:Phosphate Uridylyltransferase, EC 2.7.7.8
   Phosphate -> UDP  (cytosol)
   Genes: gmr:GmarT_33900

36. Polyribonucleotide:Phosphate Cytidylyltransferase, EC 2.7.7.8
   Phosphate -> CDP  (cytosol)
   Genes: gmr:GmarT_33900

37. CARBPSYN-RXN, EC 6.3.5.5
   H2CO3 + H2O + 2 ATP + L-Glutamine -> Carbamoylphosphate + 2 ADP + Phosphate + L-Glutamate + 2 H+  (cytosol)
   Genes: haxi:HAALTHF_04080n

Subsystem: Pyrimidine metabolism